Nicotinate and nicotinamide metabolism in Modestobacter italicus
Subsystem of KBase model GCF_000306785.1, a genome-scale metabolic model of Modestobacter italicus. It holds 13 reactions and 13 genes.
The model file names no subsystems; reactions are grouped by the subsystem or pathway that their identifiers have in BiGG, VMH, KEGG or MetaCyc, so a group may be only a fragment of its pathway.

1. Nicotinamide ribonucleotide phosphohydrolase, EC 3.1.3.5
   H2O + Nicotinamide ribonucleotide → Phosphate + N-Ribosylnicotinamide  (cytosol)
   Genes: MODMU_RS21240 and MODMU_RS19915 and MODMU_RS12310

2. N-Ribosylnicotinamide:orthophosphate ribosyltransferase, EC 2.4.2.1
   Phosphate + N-Ribosylnicotinamide ⇌ H+ + Nicotinamide + Ribose 1-phosphate  (cytosol)
   Genes: MODMU_RS22650

3. Nicotinamide amidohydrolase, EC 3.5.1.19, 3.5.1.4
   H2O + Nicotinamide → NH3 + Niacin  (cytosol)
   Genes: MODMU_RS06665

4. Nicotinate D-ribonucleoside:orthophosphate ribosyltransferase, EC 2.4.2.1
   Phosphate + Nicotinate D-ribonucleoside ⇌ H+ + Niacin + Ribose 1-phosphate  (cytosol)
   Genes: MODMU_RS22650

5. Nicotinate D-ribonucleotide:diphosphate phosphoribosyltransferase, EC 2.4.2.11
   PPi + Nicotinate ribonucleotide ⇌ PRPP + Niacin  (cytosol)
   Genes: MODMU_RS06670

6. Nicotinate-nucleotide:pyrophosphate phosphoribosyltransferase (carboxylating), EC 2.4.2.19
   H+ + PRPP + Quinolinate → CO2 + PPi + Nicotinate ribonucleotide  (cytosol)
   Genes: MODMU_RS03585

7. Nicotinate D-ribonucleotide phosphohydrolase, EC 3.1.3.5
   H2O + Nicotinate ribonucleotide → Phosphate + Nicotinate D-ribonucleoside  (cytosol)
   Genes: MODMU_RS21240 and MODMU_RS19915 and MODMU_RS12310

8. ATP:nicotinamide-nucleotide adenylyltransferase, EC 2.7.7.1, 2.7.7.18
   ATP + Nicotinate ribonucleotide → PPi + Deamido-NAD  (cytosol)

9. Deamido-NAD+:L-glutamine amido-ligase (AMP-forming), EC 6.3.5.1
   H2O + ATP + L-Glutamine + Deamido-NAD → NAD + PPi + AMP + L-Glutamate + 2 H+  (cytosol)
   Genes: MODMU_RS09115

10. deamido-NAD+:ammonia ligase (AMP-forming), EC 6.3.1.5, 6.3.5.1
   ATP + NH3 + Deamido-NAD → NAD + PPi + AMP + 2 H+  (cytosol)
   Genes: MODMU_RS07955 and MODMU_RS09115

11. ATP:NAD+ 2'-phosphotransferase, EC 2.7.1.23
   ATP + NAD ⇌ NADP + ADP + H+  (cytosol)
   Genes: MODMU_RS07095 and MODMU_RS15220

12. L-aspartate:oxygen oxidoreductase, EC 1.4.3.16
   O2 + L-Aspartate → H2O2 + H+ + Iminoaspartate  (cytosol)
   Genes: MODMU_RS03580

13. glycerone phosphate:iminosuccinate alkyltransferase (cyclizing), EC 2.5.1.72
   Glycerone-phosphate + Iminoaspartate → 2 H2O + Phosphate + Quinolinate  (cytosol)
   Genes: MODMU_RS08985

Genes: MODMU_RS08985, MODMU_RS21240, MODMU_RS19915, MODMU_RS12310, MODMU_RS09115, MODMU_RS03585, MODMU_RS06665, MODMU_RS22650, MODMU_RS06670, MODMU_RS07095, MODMU_RS15220, MODMU_RS03580, MODMU_RS07955